model_glucose_xylose (bioasp/seed2lp): Citric Acid Cycle
Organism: Escherichia coli str. K-12 substr. MG1655
14 reactions and 22 genes.
The model file names no subsystems; reactions are grouped by the subsystem or pathway that their identifiers have in BiGG, VMH, KEGG or MetaCyc, so a group may be only a fragment of its pathway.

1. Fumarate reductase (FRD3), EC 1.3.99.1
   2-Demethylmenaquinol 8 + Fumarate -> 2-Demethylmenaquinone 8 + Succinate  (cytosol)
   Genes: frdD [b4151] and frdC [b4152] and frdB [b4153] and frdA [b4154]

2. Succinyl-CoA synthetase (ADP-forming) (SUCOAS), EC 6.2.1.5
   ATP + CoA + Succinate <-> ADP + Phosphate + Succinyl-CoA  (cytosol)
   Genes: sucC [b0728] and sucD [b0729]

3. Fumarase (FUM), EC 4.2.1.2
   Fumarate + H2O <-> L-Malate  (cytosol)
   Genes: fumA [b1612] or fumB [b4122] or fumC [b1611]

4. Malate dehydrogenase (MDH), EC 1.1.1.37, 1.1.1.299
   L-Malate + NAD+ <-> H+ + NADH + Oxaloacetate  (cytosol)
   Genes: mdh [b3236]

5. Citrate synthase (CS), EC 2.3.3.16, 2.3.3.1, 2.3.3.3
   Acetyl-CoA + H2O + Oxaloacetate -> Citrate + CoA + H+  (cytosol)
   Genes: gltA [b0720]

6. Aconitase (half-reaction A, Citrate hydro-lyase) (ACONTa), EC 4.2.1.3
   Citrate <-> Cis-Aconitate + H2O  (cytosol)
   Genes: acnB [b0118] or acnA [b1276]

7. Aconitase (half-reaction B, Isocitrate hydro-lyase) (ACONTb), EC 4.2.1.3
   Cis-Aconitate + H2O <-> Isocitrate  (cytosol)
   Genes: acnB [b0118] or acnA [b1276]

8. Isocitrate dehydrogenase (NADP) (ICDHyr), EC 1.1.1.42
   Isocitrate + NADP+ <-> 2-Oxoglutarate + CO2 + NADPH  (cytosol)
   Genes: icd [b1136]

9. 2-Oxogluterate dehydrogenase (AKGDH), EC 1.2.1.52, 2.3.1.61, 1.8.1.4, 1.2.4.2
   2-Oxoglutarate + CoA + NAD+ -> CO2 + NADH + Succinyl-CoA  (cytosol)
   Genes: lpd [b0116] and sucA [b0726] and sucB [b0727]

10. Citrate lyase (CITL), EC 4.1.3.6
   Citrate -> Acetate + Oxaloacetate  (cytosol)
   Genes: citF [b0615] and citE [b0616] and citD [b0617] and citX [b0614]

11. Malate oxidase (MOX), EC 1.1.5.4
   L-Malate + O2 <-> Hydrogen peroxide + Oxaloacetate  (cytosol)

12. Malate dehydrogenase (ubiquinone 8 as acceptor) (MDH2)
   L-Malate + Ubiquinone-8 -> Oxaloacetate + Ubiquinol-8  (cytosol)
   Genes: mqo [b2210]

13. Malate dehydrogenase (menaquinone 8 as acceptor) (MDH3)
   L-Malate + Menaquinone 8 -> Menaquinol 8 + Oxaloacetate  (cytosol)
   Genes: mqo [b2210]

14. Fumarate reductase (FRD2)
   Fumarate + Menaquinol 8 -> Menaquinone 8 + Succinate  (cytosol)
   Genes: frdD [b4151] and frdC [b4152] and frdB [b4153] and frdA [b4154]